ecModel_batch (SysBioChalmers/EnzymeConstrained_humanModels): Fatty acid desaturation (odd-chain)
Organism: Homo sapiens
6 reactions and 2 genes.

reaction | equation | compartment | EC | gene rule | PMID
(arm) | H+ + heptadecanoyl-CoA + NADPH + O2 → pmet_HMR_2288 | cytosol | - | SCD or SCD5 | -
(No1) | 0.00079365 prot_O00767 [extracellular] + pmet_HMR_2288 [cytosol] → (10Z)-heptadecenoyl-CoA [cytosol] + 2 H2O [cytosol] + NADP+ [cytosol] | several | - | SCD | -
(No2) | 0.00079365 prot_Q86SK9 [extracellular] + pmet_HMR_2288 [cytosol] → (10Z)-heptadecenoyl-CoA [cytosol] + 2 H2O [cytosol] + NADP+ [cytosol] | several | - | SCD5 | -
(arm) | H+ + heptadecanoyl-CoA + NADPH + O2 → pmet_HMR_2289 | cytosol | - | SCD or SCD5 | -
(No1) | 0.00079365 prot_O00767 [extracellular] + pmet_HMR_2289 [cytosol] → 9-heptadecenoyl-CoA [cytosol] + 2 H2O [cytosol] + NADP+ [cytosol] | several | - | SCD | -
(No2) | 0.00079365 prot_Q86SK9 [extracellular] + pmet_HMR_2289 [cytosol] → 9-heptadecenoyl-CoA [cytosol] + 2 H2O [cytosol] + NADP+ [cytosol] | several | - | SCD5 | -